Pathway: Quorum sensing - Chlamydia trachomatis L2/434/Bu(f)
KEGG pathway ctlf02024
Organism: Chlamydia trachomatis L2/434/Bu(f) (Prokaryotes > Bacteria > Chlamydiota > Chlamydia)
The steps and any description are KEGG's general ones. This genome's genes are matched to them by orthology.
Class: Cellular Processes > Cellular community - prokaryotes

Genes
- CTLFINAL_02460: amino acid:proton antiporter [K20265]
- CTLFINAL_00530: 5-amino-6-(5-phosphoribosylamino)uracil reductase [K11752; EC 3.5.4.26, 1.1.1.193]
- CTLFINAL_02370: peptide ABC transporter substrate-binding protein [K15580]
- CTLFINAL_02375: peptide permease [K15581]
- CTLFINAL_02380: peptide permease [K15582]
- CTLFINAL_02390: peptide ABC transporter ATP-binding protein [K15583]
- CTLFINAL_02385: peptide ABC transporter ATP-binding protein [K10823]
- CTLFINAL_02255: peptide-binding protein [K02035]
- CTLFINAL_02075: peptide-binding protein [K02035]
- CTLFINAL_03860: peptide ABC transporter substrate-binding protein [K02035]
- CTLFINAL_03855: ABC transporter permease [K02033]
- CTLFINAL_03850: ABC transporter permease [K02034]
- CTLFINAL_00315: ABC transporter ATPase [K02031]
- CTLFINAL_00310: LuxR family transcriptional regulator [K02032]
- CTLFINAL_02640: preprotein translocase subunit YidC [K03217]
- CTLFINAL_03695: preprotein translocase subunit SecD [K12257]
- CTLFINAL_02990: preprotein translocase subunit SecE [K03073]
- CTLFINAL_03165: preprotein translocase subunit SecG [K03075]
- CTLFINAL_04030: preprotein translocase subunit SecY [K03076]
- CTLFINAL_00590: preprotein translocase subunit YajC [K03210]
- secA (CTLFINAL_00370): preprotein translocase subunit SecA [K03070; EC 7.4.2.8]
- CTLFINAL_01035: cell division protein FtsY [K03110]
- CTLFINAL_01485: signal recognition particle [K03106; EC 3.6.5.4]
